Pathway: Biosynthesis of secondary metabolites - Mycobacterium lepraemurium (part 3 of 3)
KEGG pathway mlp01110
Organism: Mycobacterium lepraemurium (Prokaryotes > Bacteria > Actinomycetota > Mycobacterium)
The steps and any description are KEGG's general ones. This genome's genes are matched to them by orthology.

## Further reactions
sn-Glycerol 3-phosphate <=> Glycerone phosphate. sn-Glycerol 3-phosphate + FAD <=> Glycerone phosphate + FADH2 (R00848, EC 1.1.5.3). Catalysed by glycerol-3-phosphate dehydrogenase: MLM_1917, MLM_3435.
sn-Glycerol 3-phosphate <=> 1-Acyl-sn-glycerol 3-phosphate. sn-Glycerol 3-phosphate + Acyl-CoA <=> 1-Acyl-sn-glycerol 3-phosphate + CoA (R00851, EC 2.3.1.15). Catalysed by glycerol-3-phosphate O-acyltransferase: MLM_2818.
D-Ribulose 5-phosphate <=> D-Xylulose 5-phosphate (R01529, EC 5.1.3.1). Catalysed by ribulose-phosphate 3-epimerase: MLM_1716.
2-Polyprenyl-6-methoxy-1,4-benzoquinone <=> 2-Polyprenyl-3-methyl-6-methoxy-1,4-benzoquinone. 2-Polyprenyl-6-methoxy-1,4-benzoquinone + S-Adenosyl-L-methionine <=> 2-Polyprenyl-3-methyl-6-methoxy-1,4-benzoquinone + S-Adenosyl-L-homocysteine (R08774). Catalysed by demethylmenaquinone methyltransferase / 2-methoxy-6-polyprenyl-1,4-benzoquinol methylase: MLM_3749.
D-Fructose 6-phosphate <=> D-Fructose 1,6-bisphosphate. ATP + D-Fructose 6-phosphate <=> ADP + D-Fructose 1,6-bisphosphate (R00756, EC 2.7.1.11). Catalysed by ATP-dependent phosphofructokinase / diphosphate-dependent phosphofructokinase: MLM_3067.
D-Fructose 1,6-bisphosphate <=> Glycerone phosphate + D-Glyceraldehyde 3-phosphate (R01068, EC 4.1.2.13). Catalysed by fructose-bisphosphate aldolase, class I: MLM_0204.
D-Glyceraldehyde 3-phosphate <=> Glycerone phosphate (R01015, EC 5.3.1.1). Catalysed by triosephosphate isomerase (TIM): MLM_1741.
D-Glyceraldehyde 3-phosphate <=> 3-Phospho-D-glyceroyl phosphate. D-Glyceraldehyde 3-phosphate + Orthophosphate + NAD+ <=> 3-Phospho-D-glyceroyl phosphate + NADH + H+ (R01061, EC 1.2.1.12). Catalysed by glyceraldehyde 3-phosphate dehydrogenase (phosphorylating): MLM_1739.
D-Glyceraldehyde 3-phosphate + D-Fructose 6-phosphate <=> D-Erythrose 4-phosphate + D-Xylulose 5-phosphate. D-Fructose 6-phosphate + D-Glyceraldehyde 3-phosphate <=> D-Erythrose 4-phosphate + D-Xylulose 5-phosphate (R01067, EC 2.2.1.1). Catalysed by transketolase: MLM_1749.
D-Glyceraldehyde 3-phosphate + Sedoheptulose 7-phosphate <=> D-Xylulose 5-phosphate + D-Ribose 5-phosphate. Sedoheptulose 7-phosphate + D-Glyceraldehyde 3-phosphate <=> D-Ribose 5-phosphate + D-Xylulose 5-phosphate (R01641, EC 2.2.1.1). Catalysed by transketolase: MLM_1749.
D-Ribose 5-phosphate <=> 5-Phospho-alpha-D-ribose 1-diphosphate. ATP + D-Ribose 5-phosphate <=> AMP + 5-Phospho-alpha-D-ribose 1-diphosphate (R01049, EC 2.7.6.1). Catalysed by ribose-phosphate pyrophosphokinase: MLM_1104.
D-Ribose 5-phosphate <=> D-Ribulose 5-phosphate (R01056, EC 5.3.1.6). Catalysed by ribose 5-phosphate isomerase B: MLM_2804.
D-Glyceraldehyde 3-phosphate + Sedoheptulose 7-phosphate <=> D-Erythrose 4-phosphate + D-Fructose 6-phosphate. Sedoheptulose 7-phosphate + D-Glyceraldehyde 3-phosphate <=> D-Erythrose 4-phosphate + D-Fructose 6-phosphate (R08575, EC 2.2.1.2). Catalysed by transaldolase: MLM_1748.
D-Fructose 6-phosphate <=> D-Fructose 1,6-bisphosphate. D-Fructose 1,6-bisphosphate + H2O <=> D-Fructose 6-phosphate + Orthophosphate (R00762, EC 3.1.3.11). Catalysed by fructose-1,6-bisphosphatase II: MLM_1169A; fructose-bisphosphatase: MLM_3323.
D-Fructose 6-phosphate <=> D-Fructose 1,6-bisphosphate. Diphosphate + D-Fructose 6-phosphate <=> Orthophosphate + D-Fructose 1,6-bisphosphate (R00764, EC 2.7.1.90). Catalysed by ATP-dependent phosphofructokinase / diphosphate-dependent phosphofructokinase: MLM_3067.
Glutaryl-CoA <=> Crotonoyl-CoA. Glutaryl-CoA + Electron-transferring flavoprotein <=> Crotonoyl-CoA + Reduced electron-transferring flavoprotein + CO2 (R02488, EC 1.3.8.6). Catalysed by glutaryl-CoA dehydrogenase: MLM_3931.
Cephalosporin C <=> (7R)-7-(5-Carboxy-5-oxopentanoyl)aminocephalosporinate. Cephalosporin C + H2O + Oxygen <=> (7R)-7-(5-Carboxy-5-oxopentanoyl)aminocephalosporinate + Ammonia + Hydrogen peroxide (R07400, EC 1.4.3.3). Catalysed by D-amino-acid oxidase: MLM_2050.
Indole <=> L-Tryptophan. L-Serine + Indole <=> L-Tryptophan + H2O (R00674, EC 4.2.1.20). Catalysed by tryptophan synthase alpha chain: MLM_2539; tryptophan synthase beta chain: MLM_2540.
L-Arginine <=> L-Citrulline. L-Arginine + H2O <=> L-Citrulline + Ammonia (R00552, EC 3.5.3.6). Catalysed by arginine deiminase: MLM_1077.
Propanoyl-CoA <=> (S)-Methylmalonyl-CoA. ATP + Propanoyl-CoA + HCO3- <=> ADP + Orthophosphate + (S)-Methylmalonyl-CoA (R01859, EC 6.4.1.3). Catalysed by acetyl-CoA/propionyl-CoA/long-chain acyl-CoA carboxylase, biotin carboxylase, biotin carboxyl carrier protein: MLM_3415; acetyl-CoA/propionyl-CoA carboxylase carboxyl transferase subunit: MLM_1919; propionyl-CoA/long-chain acyl-CoA carboxylase carboxyl transferase subunit: MLM_3409; acyl-CoA carboxylase epsilon subunit: MLM_3410.
Prephenate <=> 3-(4-Hydroxyphenyl)pyruvate. Prephenate + NAD+ <=> 3-(4-Hydroxyphenyl)pyruvate + CO2 + NADH + H+ (R01728, EC 1.3.1.12). Catalysed by prephenate dehydrogenase: MLM_0553.
Isocitrate <=> Oxalosuccinate. Isocitrate + NADP+ <=> Oxalosuccinate + NADPH + H+ (R01899, EC 1.1.1.42). Catalysed by isocitrate dehydrogenase: MLM_3471, MLM_3473.
Oxalosuccinate <=> 2-Oxoglutarate. Oxalosuccinate <=> 2-Oxoglutarate + CO2 (R00268, EC 1.1.1.42). Catalysed by isocitrate dehydrogenase: MLM_3471, MLM_3473.
(S)-Malate <=> Oxaloacetate. (S)-Malate + Quinone <=> Oxaloacetate + Hydroquinone (R00361, EC 1.1.5.4). Catalysed by malate dehydrogenase (quinone): MLM_2937.
(S)-Malate <=> Fumarate. (S)-Malate <=> Fumarate + H2O (R01082, EC 4.2.1.2). Catalysed by fumarate hydratase, class II: MLM_1169.
D-Glucose 1-phosphate <=> alpha-D-Glucose 6-phosphate (R00959, EC 5.4.2.2). Catalysed by phosphoglucomutase: MLM_3176.
alpha-D-Glucose 6-phosphate <=> beta-D-Glucose 6-phosphate (R02739, EC 5.3.1.9). Catalysed by glucose-6-phosphate isomerase: MLM_1019.
beta-D-Glucose 6-phosphate <=> D-Glucono-1,5-lactone 6-phosphate. beta-D-Glucose 6-phosphate + NADP+ <=> D-Glucono-1,5-lactone 6-phosphate + NADPH + H+ (R02736, EC 1.1.1.363, 1.1.1.49). Catalysed by glucose-6-phosphate 1-dehydrogenase: MLM_1190, MLM_1747.
D-Glucono-1,5-lactone 6-phosphate <=> 6-Phospho-D-gluconate. D-Glucono-1,5-lactone 6-phosphate + H2O <=> 6-Phospho-D-gluconate (R02035, EC 3.1.1.31). Catalysed by 6-phosphogluconolactonase: MLM_1745.
6-Phospho-D-gluconate <=> D-Ribulose 5-phosphate. 6-Phospho-D-gluconate + NADP+ <=> D-Ribulose 5-phosphate + CO2 + NADPH + H+ (R01528, EC 1.1.1.44). Catalysed by 6-phosphogluconate dehydrogenase: MLM_1191, MLM_2309.
6-Phospho-D-gluconate <=> D-Ribulose 5-phosphate. 6-Phospho-D-gluconate + NAD+ <=> D-Ribulose 5-phosphate + CO2 + NADH + H+ (R10221, EC 1.1.1.343). Catalysed by 6-phosphogluconate dehydrogenase: MLM_1191, MLM_2309.
beta-D-Glucose 6-phosphate <=> D-Glucono-1,5-lactone 6-phosphate. beta-D-Glucose 6-phosphate + NAD+ <=> D-Glucono-1,5-lactone 6-phosphate + NADH + H+ (R10907, EC 1.1.1.363). Catalysed by glucose-6-phosphate 1-dehydrogenase: MLM_1190, MLM_1747.
alpha-D-Glucose 6-phosphate <=> beta-D-Fructose 6-phosphate (R02740, EC 5.3.1.9). Catalysed by glucose-6-phosphate isomerase: MLM_1019.
alpha-D-Glucose 6-phosphate <=> D-Fructose 6-phosphate (R13199, EC 5.3.1.9). Catalysed by glucose-6-phosphate isomerase: MLM_1019.
D-Glucose 1-phosphate <=> D-Glucose 6-phosphate (R08639, EC 5.4.2.2). Catalysed by phosphoglucomutase: MLM_3176.
D-Gluconic acid <=> 6-Phospho-D-gluconate. ATP + D-Gluconic acid <=> ADP + 6-Phospho-D-gluconate (R01737, EC 2.7.1.12). Catalysed by gluconokinase: MLM_2139.
D-Glucose 6-phosphate <=> D-Fructose 6-phosphate (R00771, EC 5.3.1.9). Catalysed by glucose-6-phosphate isomerase: MLM_1019.
D-Glucose 6-phosphate <=> 1D-myo-Inositol 3-phosphate (R07324, EC 5.5.1.4). Catalysed by myo-inositol-1-phosphate synthase: MLM_0050.
1D-myo-Inositol 3-phosphate <=> myo-Inositol. 1D-myo-Inositol 3-phosphate + H2O <=> myo-Inositol + Orthophosphate (R01187, EC 3.1.3.25). Catalysed by myo-inositol-1(or 4)-monophosphatase: MLM_1525, MLM_2548.
Starch <=> D-Glucose 1-phosphate. Starch + Orthophosphate <=> Amylose + D-Glucose 1-phosphate (R02111, EC 2.4.1.1). Catalysed by glycogen phosphorylase: MLM_2906; 4-alpha-glucanotransferase: MLM_2364.
Starch <=> Maltose + Dextrin. Starch <=> Dextrin + Maltose (R02112, EC 3.2.1.1, 3.2.1.133). Catalysed by cyclomaltodextrinase / maltogenic alpha-amylase / neopullulanase: MLM_2277; maltose alpha-D-glucosyltransferase / alpha-amylase: MLM_0291.
Maltodextrin <=> Maltose. Maltodextrin + H2O <=> Maltose (R11262, EC 3.2.1.1, 3.2.1.133). Catalysed by cyclomaltodextrinase / maltogenic alpha-amylase / neopullulanase: MLM_2277; maltose alpha-D-glucosyltransferase / alpha-amylase: MLM_0291.
alpha,alpha-Trehalose <=> D-Glucose. alpha,alpha-Trehalose + H2O <=> 2 D-Glucose (R00010, EC 3.2.1.28). Catalysed by alpha,alpha-trehalase: MLM_2728.
L-Homoserine <=> O-Succinyl-L-homoserine. Succinyl-CoA + L-Homoserine <=> CoA + O-Succinyl-L-homoserine (R01777, EC 2.3.1.46). Catalysed by homoserine O-acetyltransferase/O-succinyltransferase: MLM_3476.
O-Succinyl-L-homoserine <=> Succinate + L-Cystathionine. O-Succinyl-L-homoserine + L-Cysteine <=> L-Cystathionine + Succinate (R03260, EC 2.5.1.48). Catalysed by cystathionine gamma-synthase: MLM_1150.
Succinate <=> Succinyl-CoA. ATP + Succinate + CoA <=> ADP + Orthophosphate + Succinyl-CoA (R00405, EC 6.2.1.5). Catalysed by succinyl-CoA synthetase alpha subunit: MLM_1027; succinyl-CoA synthetase beta subunit: MLM_1026.
Succinate <=> Fumarate. Quinone + Succinate <=> Hydroquinone + Fumarate (R02164, EC 1.3.5.1). Catalysed by succinate dehydrogenase flavoprotein subunit: MLM_0471, MLM_3457; succinate dehydrogenase iron-sulfur subunit: MLM_0470, MLM_3458.
L-Threonine <=> 2-Oxobutanoate. L-Threonine <=> 2-Oxobutanoate + Ammonia (R00996, EC 4.3.1.19). Catalysed by threonine dehydratase: MLM_2582.
beta-Citronellol <=> (R)-(+)-Citronellal. beta-Citronellol + NAD+ <=> (R)-(+)-Citronellal + NADH + H+ (R10125, EC 1.1.1.-). Catalysed by citronellol/citronellal dehydrogenase: MLM_3332.
Fe-coproporphyrin III <=> Coproporphyrin III. Fe-coproporphyrin III + 2 H+ <=> Coproporphyrin III + Fe2+ (R11329, EC 4.99.1.9). Catalysed by protoporphyrin/coproporphyrin ferrochelatase: MLM_1781.
Aminofructose 6-phosphate <=> Iminoerythrose 4-phosphate. Aminofructose 6-phosphate + D-Ribose 5-phosphate <=> Iminoerythrose 4-phosphate + Sedoheptulose 7-phosphate (R06590, EC 2.2.1.1). Catalysed by transketolase: MLM_1749.
AMP <=> ADP. ATP + AMP <=> 2 ADP (R00127, EC 2.7.4.3). Catalysed by adenylate kinase: MLM_3587.
IMP <=> 1-(5'-Phosphoribosyl)-5-formamido-4-imidazolecarboxamide. IMP + H2O <=> 1-(5'-Phosphoribosyl)-5-formamido-4-imidazolecarboxamide (R01127, EC 3.5.4.10). Catalysed by phosphoribosylaminoimidazolecarboxamide formyltransferase / IMP cyclohydrolase: MLM_1033.
IMP <=> Xanthosine 5'-phosphate. IMP + NAD+ + H2O <=> Xanthosine 5'-phosphate + NADH + H+ (R01130, EC 1.1.1.205). Catalysed by IMP dehydrogenase: MLM_3515, MLM_3516.
Xanthosine 5'-phosphate <=> Xanthine. Xanthosine 5'-phosphate + Diphosphate <=> Xanthine + 5-Phospho-alpha-D-ribose 1-diphosphate (R02142, EC 2.4.2.8). Catalysed by hypoxanthine phosphoribosyltransferase: MLM_0676.
Xanthosine <=> Xanthine. Xanthosine + Orthophosphate <=> Xanthine + alpha-D-Ribose 1-phosphate (R02297, EC 2.4.2.1). Catalysed by purine-nucleoside phosphorylase: MLM_3441.
L-Asparagine <=> L-Aspartate. L-Asparagine + H2O <=> L-Aspartate + Ammonia (R00485, EC 3.5.1.1). Catalysed by L-asparaginase: MLM_2597.
Sulfate <=> Adenylyl sulfate. ATP + Sulfate <=> Diphosphate + Adenylyl sulfate (R00529, EC 2.7.7.4). Catalysed by bifunctional enzyme CysN/CysC: MLM_1370; sulfate adenylyltransferase subunit 2: MLM_1369.
L-Asparagine <=> L-Aspartate. ATP + L-Aspartate + L-Glutamine + H2O <=> AMP + Diphosphate + L-Asparagine + L-Glutamate (R00578, EC 6.3.5.4). Catalysed by asparagine synthase (glutamine-hydrolysing): MLM_1979.
Ethanol <=> Acetaldehyde. Ethanol + NADP+ <=> Acetaldehyde + NADPH + H+ (R00746, EC 1.1.1.2). Catalysed by alcohol dehydrogenase (NADP+): MLM_3133.
Ethanol <=> Acetaldehyde. Ethanol + NAD+ <=> Acetaldehyde + NADH + H+ (R00754, EC 1.1.1.1). Catalysed by S-(hydroxymethyl)glutathione dehydrogenase / alcohol dehydrogenase: MLM_0828; alcohol dehydrogenase, propanol-preferring: MLM_2294.
5-Phosphoribosylamine <=> 5-Phospho-alpha-D-ribose 1-diphosphate. 5-Phosphoribosylamine + Diphosphate + L-Glutamate <=> L-Glutamine + 5-Phospho-alpha-D-ribose 1-diphosphate + H2O (R01072, EC 2.4.2.14). Catalysed by amidophosphoribosyltransferase: MLM_0870.
L-Leucine <=> 4-Methyl-2-oxopentanoate. L-Leucine + 2-Oxoglutarate <=> 4-Methyl-2-oxopentanoate + L-Glutamate (R01090, EC 2.6.1.42). Catalysed by branched-chain amino acid aminotransferase: MLM_1970.
Butanoyl-CoA <=> Crotonoyl-CoA. Butanoyl-CoA + FAD <=> FADH2 + Crotonoyl-CoA (R01175, EC 1.3.8.7). Catalysed by acyl-CoA dehydrogenase: MLM_0332, MLM_3154, MLM_3220.
alpha-D-Glucose <=> beta-D-Glucose (R01602, EC 5.1.3.3). Catalysed by aldose 1-epimerase: MLM_3959.
beta-D-Glucose <=> beta-D-Glucose 6-phosphate. Polyphosphate + beta-D-Glucose <=> Polyphosphate + beta-D-Glucose 6-phosphate (R02187, EC 2.7.1.63). Catalysed by polyphosphate glucokinase: MLM_1524.
Apo-[acyl-carrier protein] <=> Acyl-carrier protein. CoA + Apo-[acyl-carrier protein] <=> Adenosine 3',5'-bisphosphate + Acyl-carrier protein (R01625, EC 2.7.8.7). Catalysed by holo-[acyl-carrier protein] synthase: MLM_2852; enterobactin synthetase component D / holo-[acyl-carrier protein] synthase: MLM_1419.
(S)-3-Hydroxybutanoyl-CoA <=> Acetoacetyl-CoA. (S)-3-Hydroxybutanoyl-CoA + NAD+ <=> Acetoacetyl-CoA + NADH + H+ (R01975, EC 1.1.1.35). Catalysed by 3-hydroxyacyl-CoA dehydrogenase / enoyl-CoA hydratase / 3-hydroxybutyryl-CoA epimerase: MLM_0939.
alpha-D-Glucose <=> alpha-D-Glucose 6-phosphate. Polyphosphate + alpha-D-Glucose <=> Polyphosphate + alpha-D-Glucose 6-phosphate (R02189, EC 2.7.1.63). Catalysed by polyphosphate glucokinase: MLM_1524.
N-Acetylornithine <=> N-Acetyl-L-glutamate 5-semialdehyde. N-Acetylornithine + 2-Oxoglutarate <=> N-Acetyl-L-glutamate 5-semialdehyde + L-Glutamate (R02283, EC 2.6.1.11). Catalysed by acetylornithine/N-succinyldiaminopimelate aminotransferase: MLM_2485.
Long-chain alcohol <=> Wax ester. Long-chain acyl-CoA + Long-chain alcohol <=> CoA + Wax ester (R13459, EC 2.3.1.75). Catalysed by wax synthase / diacylglycerol O-acyltransferase: MLM_1732A, MLM_1949, MLM_3355, MLM_3496.
(S)-3-Hydroxybutanoyl-CoA <=> Crotonoyl-CoA. (S)-3-Hydroxybutanoyl-CoA <=> Crotonoyl-CoA + H2O (R03026, EC 4.2.1.17). Catalysed by enoyl-CoA hydratase: MLM_1142, MLM_1769, MLM_3127; 3-hydroxyacyl-CoA dehydrogenase / enoyl-CoA hydratase / 3-hydroxybutyryl-CoA epimerase: MLM_0939.
(S)-2-Methylbutanoyl-CoA <=> 2-Methylbut-2-enoyl-CoA. (S)-2-Methylbutanoyl-CoA + Acceptor <=> 2-Methylbut-2-enoyl-CoA + Reduced acceptor (R03172, EC 1.3.8.5, 1.3.8.7). Catalysed by acyl-CoA dehydrogenase: MLM_0332, MLM_3154, MLM_3220; short-chain 2-methylacyl-CoA dehydrogenase: MLM_2830.
Links (S)-2-Methylbutanoyl-CoA and CoA. (S)-2-Methylbutanoyl-CoA + Enzyme N6-(dihydrolipoyl)lysine <=> CoA + [Dihydrolipoyllysine-residue (2-methylpropanoyl)transferase] S-(2-methylbutanoyl)dihydrolipoyllysine (R03174, EC 2.3.1.168). Catalysed by 2-oxoisovalerate dehydrogenase E2 component (dihydrolipoyl transacylase): MLM_2825A.
5-Phosphoribosylamine <=> 5'-Phosphoribosylglycinamide. ATP + 5-Phosphoribosylamine + Glycine <=> ADP + Orthophosphate + 5'-Phosphoribosylglycinamide (R04144, EC 6.3.4.13). Catalysed by phosphoribosylamine---glycine ligase: MLM_0839.
5'-Phosphoribosylglycinamide <=> 5'-Phosphoribosyl-N-formylglycinamide. 10-Formyltetrahydrofolate + 5'-Phosphoribosylglycinamide <=> Tetrahydrofolate + 5'-Phosphoribosyl-N-formylglycinamide (R04325, EC 2.1.2.2). Catalysed by phosphoribosylglycinamide formyltransferase 1: MLM_1032.
5'-Phosphoribosyl-N-formylglycinamide <=> 2-(Formamido)-N1-(5'-phosphoribosyl)acetamidine. ATP + 5'-Phosphoribosyl-N-formylglycinamide + L-Glutamine + H2O <=> ADP + Orthophosphate + 2-(Formamido)-N1-(5'-phosphoribosyl)acetamidine + L-Glutamate (R04463, EC 6.3.5.3). Catalysed by phosphoribosylformylglycinamidine synthase subunit PurS: MLM_0856; phosphoribosylformylglycinamidine synthase subunit PurQ / glutaminase: MLM_0857; phosphoribosylformylglycinamidine synthase subunit PurL: MLM_0867.
2-(Formamido)-N1-(5'-phosphoribosyl)acetamidine <=> Aminoimidazole ribotide. ATP + 2-(Formamido)-N1-(5'-phosphoribosyl)acetamidine <=> ADP + Orthophosphate + Aminoimidazole ribotide (R04208, EC 6.3.3.1). Catalysed by phosphoribosylformylglycinamidine cyclo-ligase: MLM_0871.
Aminoimidazole ribotide <=> 5-Carboxyamino-1-(5-phospho-D-ribosyl)imidazole. ATP + Aminoimidazole ribotide + HCO3- <=> ADP + Orthophosphate + 5-Carboxyamino-1-(5-phospho-D-ribosyl)imidazole (R07404, EC 6.3.4.18). Catalysed by 5-(carboxyamino)imidazole ribonucleotide synthase: MLM_3404.
5-Carboxyamino-1-(5-phospho-D-ribosyl)imidazole <=> 1-(5-Phospho-D-ribosyl)-5-amino-4-imidazolecarboxylate (R07405, EC 5.4.99.18). Catalysed by 5-(carboxyamino)imidazole ribonucleotide mutase: MLM_3403.
1-(5-Phospho-D-ribosyl)-5-amino-4-imidazolecarboxylate <=> 1-(5'-Phosphoribosyl)-5-amino-4-(N-succinocarboxamide)-imidazole. ATP + 1-(5-Phospho-D-ribosyl)-5-amino-4-imidazolecarboxylate + L-Aspartate <=> ADP + Orthophosphate + 1-(5'-Phosphoribosyl)-5-amino-4-(N-succinocarboxamide)-imidazole (R04591, EC 6.3.2.6). Catalysed by phosphoribosylaminoimidazole-succinocarboxamide synthase: MLM_0847.
1-(5'-Phosphoribosyl)-5-amino-4-(N-succinocarboxamide)-imidazole <=> 1-(5'-Phosphoribosyl)-5-amino-4-imidazolecarboxamide. 1-(5'-Phosphoribosyl)-5-amino-4-(N-succinocarboxamide)-imidazole <=> Fumarate + 1-(5'-Phosphoribosyl)-5-amino-4-imidazolecarboxamide (R04559, EC 4.3.2.2). Catalysed by adenylosuccinate lyase: MLM_0844.
1-(5'-Phosphoribosyl)-5-amino-4-imidazolecarboxamide <=> 1-(5'-Phosphoribosyl)-5-formamido-4-imidazolecarboxamide. 10-Formyltetrahydrofolate + 1-(5'-Phosphoribosyl)-5-amino-4-imidazolecarboxamide <=> Tetrahydrofolate + 1-(5'-Phosphoribosyl)-5-formamido-4-imidazolecarboxamide (R04560, EC 2.1.2.3). Catalysed by phosphoribosylaminoimidazolecarboxamide formyltransferase / IMP cyclohydrolase: MLM_1033.
5'-Phosphoribosylglycinamide <=> 5'-Phosphoribosyl-N-formylglycinamide. Formate + ATP + 5'-Phosphoribosylglycinamide <=> ADP + Orthophosphate + 5'-Phosphoribosyl-N-formylglycinamide (R06974, EC 6.3.1.21). Catalysed by phosphoribosylglycinamide formyltransferase 2: MLM_3939.
(2S,3S)-3-Hydroxy-2-methylbutanoyl-CoA <=> 2-Methylacetoacetyl-CoA. (2S,3S)-3-Hydroxy-2-methylbutanoyl-CoA + NAD+ <=> 2-Methylacetoacetyl-CoA + NADH + H+ (R04203, EC 1.1.1.35). Catalysed by 3-hydroxyacyl-CoA dehydrogenase / enoyl-CoA hydratase / 3-hydroxybutyryl-CoA epimerase: MLM_0939.
(2S,3S)-3-Hydroxy-2-methylbutanoyl-CoA <=> 2-Methylbut-2-enoyl-CoA. (2S,3S)-3-Hydroxy-2-methylbutanoyl-CoA <=> 2-Methylbut-2-enoyl-CoA + H2O (R04204, EC 4.2.1.17). Catalysed by enoyl-CoA hydratase: MLM_1142, MLM_1769, MLM_3127; 3-hydroxyacyl-CoA dehydrogenase / enoyl-CoA hydratase / 3-hydroxybutyryl-CoA epimerase: MLM_0939.
2-Octaprenyl-6-methoxy-1,4-benzoquinone <=> 2-Octaprenyl-3-methyl-6-methoxy-1,4-benzoquinone. 2-Octaprenyl-6-methoxy-1,4-benzoquinone + S-Adenosyl-L-methionine <=> 2-Octaprenyl-3-methyl-6-methoxy-1,4-benzoquinone + S-Adenosyl-L-homocysteine (R04990). Catalysed by demethylmenaquinone methyltransferase / 2-methoxy-6-polyprenyl-1,4-benzoquinol methylase: MLM_3749.
dTDP-6-deoxy-beta-L-talose <=> dTDP-L-rhamnose (R10279, EC 5.1.3.25). Catalysed by dTDP-L-rhamnose 4-epimerase: MLM_2632.
Very-long-chain acyl-CoA <=> Very-long-chain alpha-carboxyacyl-CoA. ATP + Very-long-chain acyl-CoA + HCO3- <=> ADP + Orthophosphate + Very-long-chain alpha-carboxyacyl-CoA (R13256, EC 6.4.1.-). Catalysed by acetyl-CoA/propionyl-CoA/long-chain acyl-CoA carboxylase, biotin carboxylase, biotin carboxyl carrier protein: MLM_3415; long-chain acyl-CoA carboxylase carboxyl transferase subunit: MLM_0163; propionyl-CoA/long-chain acyl-CoA carboxylase carboxyl transferase subunit: MLM_3409; acyl-CoA carboxylase epsilon subunit: MLM_3410.
Bilirubin <=> Biliverdin. Bilirubin + Oxidised coenzyme F420-(gamma-Glu)n <=> Biliverdin + Reduced coenzyme F420-(gamma-Glu)n (R12481, EC 1.3.98.-). Catalysed by F420H(2)-dependent biliverdin reductase: MLM_2175.
Links Long-chain (3R)-3-hydroxyacyl-[acyl-carrier protein] and Long-chain trans-2-enoyl-[acyl-carrier protein]. Long-chain (3R)-3-hydroxyacyl-[acyl-carrier protein] <=> Long-chain trans-2-enoyl-[acyl-carrier protein] + H2O (R13260, EC 4.2.1.-). Catalysed by meromycolic acid (3R)-3-hydroxyacyl-[acyl-carrier protein] dehydratase HadA: MLM_3686; meromycolic acid (3R)-3-hydroxyacyl-[acyl-carrier protein] dehydratase HadB: MLM_3685.
Links Very-long-chain (3R)-3-hydroxyacyl-[acyl-carrier protein] and Very-long-chain 3-oxoacyl-[acyl-carrier protein]. Very-long-chain (3R)-3-hydroxyacyl-[acyl-carrier protein] + NADP+ <=> Very-long-chain 3-oxoacyl-[acyl-carrier protein] + NADPH + H+ (R13263, EC 1.1.1.-). Catalysed by meromycolic acid 3-oxoacyl-[acyl-carrier protein] reductase: MLM_1779.
Links Very-long-chain (3R)-3-hydroxyacyl-[acyl-carrier protein] and Very-long-chain trans-2-enoyl-[acyl-carrier protein]. Very-long-chain (3R)-3-hydroxyacyl-[acyl-carrier protein] <=> Very-long-chain trans-2-enoyl-[acyl-carrier protein] + H2O (R13264, EC 4.2.1.-). Catalysed by meromycolic acid (3R)-3-hydroxyacyl-[acyl-carrier protein] dehydratase HadA: MLM_3686; meromycolic acid (3R)-3-hydroxyacyl-[acyl-carrier protein] dehydratase HadB: MLM_3685.
Links Very-long-chain acyl-[acyl-carrier protein] and Very-long-chain trans-2-enoyl-[acyl-carrier protein]. Very-long-chain acyl-[acyl-carrier protein] + NAD+ <=> Very-long-chain trans-2-enoyl-[acyl-carrier protein] + NADH + H+ (R13265, EC 1.3.1.118). Catalysed by meromycolic acid enoyl-[acyl-carrier protein] reductase: MLM_1780.
Meromycolic acid <=> Meromycoloyl-[acp Pks13]. ATP + Meromycolic acid + Acyl-carrier protein <=> AMP + Diphosphate + Meromycoloyl-[acp Pks13] (R13274, EC 6.2.1.-). Catalysed by fatty acyl-AMP ligase FadD32: MLM_0161.
Trehalose mycolic-beta-ketoester <=> Trehalose monomycolate. Trehalose monomycolate + NADP+ <=> Trehalose mycolic-beta-ketoester + NADPH + H+ (R13276). Catalysed by mycolic acid reductase: MLM_2837.
Trehalose monomycolate <=> Trehalose dimycolate + alpha,alpha-Trehalose. 2 Trehalose monomycolate <=> alpha,alpha-Trehalose + Trehalose dimycolate (R13277, EC 2.3.1.122). Catalysed by diacylglycerol O-acyltransferase / trehalose O-mycolyltransferase / mycolyltransferase Ag85: MLM_0157, MLM_0294, MLM_2254.
Trehalose dimycolate <=> Mycolic acid. Trehalose dimycolate + H2O <=> Mycolic acid + Trehalose monomycolate (R13279). Catalysed by trehalose dimycolate hydrolase: MLM_3440.
UDP-glucose <=> D-Glucose 1-phosphate. UTP + D-Glucose 1-phosphate <=> Diphosphate + UDP-glucose (R00289, EC 2.7.7.9). Catalysed by UTP--glucose-1-phosphate uridylyltransferase: MLM_1056.
UDP-glucose <=> Amylose. UDP-glucose + Amylose <=> UDP + Amylose (R00292, EC 2.4.1.11). Catalysed by glycogen synthase: MLM_3102.
Sucrose <=> D-Fructose. Sucrose + H2O <=> D-Fructose + D-Glucose (R00801, EC 3.2.1.20). Catalysed by alpha-glucosidase: MLM_2811.
UDP-glucose <=> alpha,alpha'-Trehalose 6-phosphate. UDP-glucose + alpha-D-Glucose 6-phosphate <=> UDP + alpha,alpha'-Trehalose 6-phosphate (R02737, EC 2.4.1.15). Catalysed by trehalose 6-phosphate synthase: MLM_0807.
alpha,alpha'-Trehalose 6-phosphate <=> alpha,alpha-Trehalose. alpha,alpha'-Trehalose 6-phosphate + H2O <=> alpha,alpha-Trehalose + Orthophosphate (R02778, EC 3.1.3.12). Catalysed by trehalose 6-phosphate phosphatase: MLM_3497.
Long-chain acyl-[acyl-carrier protein] + NAD+ <=> Long-chain trans-2-enoyl-[acyl-carrier protein] + NADH + H+ (R13261, EC 1.3.1.118). Catalysed by meromycolic acid enoyl-[acyl-carrier protein] reductase: MLM_1780.

## Other genes on the map
MLM_1197: pyruvate,phosphate dikinase [K01006; EC 2.7.9.1]
MLM_3777: 3-oxoacyl-[acyl-carrier-protein] synthase [K11608; EC 2.3.1.301]
MLM_0162: putative polyketide synthase [K12437]

## Modules complete in this genome
Valine/isoleucine biosynthesis, pyruvate => valine / 2-oxobutanoate => isoleucine (M00019)
Cysteine biosynthesis, serine => cysteine (M00021)
C10-C20 isoprenoid biosynthesis, bacteria (M00364)
C10-C20 isoprenoid biosynthesis, archaea (M00365)
Histidine biosynthesis, PRPP => histidine (M00026)
Glyoxylate cycle (M00012)
Pantothenate biosynthesis, valine/L-aspartate => pantothenate (M00119)
Threonine biosynthesis, aspartate => homoserine => threonine (M00018)
C5 isoprenoid biosynthesis, non-mevalonate pathway (M00096)
Leucine biosynthesis, 2-oxoisovalerate => 2-oxoisocaproate (M00432)
Siroheme biosynthesis, glutamyl-tRNA => siroheme (M00846)
dTDP-L-Rha biosynthesis, Glc-1P => dTDP-L-Rha (M00793)
Ornithine-ammonia cycle (M00978)
